AGORA2 Escherichia coli HM27: Peptide metabolism
Organism: Escherichia coli HM27
18 reactions and 10 genes.

1. Hydrolysis of L-alanyl-L-aspartate, EC 3.4.11.23
   L-alanyl-L-aspartate + Water <-> L-alanine + L-aspartate  (cytosol)
   Genes: (HM27_RS19920 or WP_001018194.1) or HM27_RS14155 or HM27_RS23645 or HM27_RS23325 or HM27_RS08640 or HM27_RS07780 or (HM27_RS10680 or WP_000133524.1) or (HM27_RS14430 or HM27_RS07780)

2. Hydrolysis of L-alanyl-L-glutamine, EC 3.4.11.23
   L-alanyl-L-glutamine + Water <-> L-alanine + L-glutamine  (cytosol)
   Genes: (HM27_RS19920 or WP_001018194.1) or HM27_RS14155 or HM27_RS23645 or HM27_RS23325 or HM27_RS08640 or HM27_RS07780 or (HM27_RS10680 or WP_000133524.1) or (HM27_RS14430 or HM27_RS07780)

3. Hydrolysis of L-alanyl-L-glutamate, EC 3.4.11.23
   L-alanyl-L-glutamate + Water <-> L-alanine + L-glutamate  (cytosol)
   Genes: (HM27_RS19920 or WP_001018194.1) or HM27_RS14155 or HM27_RS23645 or HM27_RS23325 or HM27_RS08640 or HM27_RS07780 or (HM27_RS10680 or WP_000133524.1) or (HM27_RS07780 or HM27_RS14430)

4. Hydrolysis of L-alanylglycine, EC 3.4.11.23
   L-alanylglycine + Water <-> L-alanine + Glycine  (cytosol)
   Genes: (HM27_RS19920 or WP_001018194.1) or HM27_RS14155 or HM27_RS23645 or HM27_RS23325 or HM27_RS08640 or HM27_RS07780 or (HM27_RS10680 or WP_000133524.1) or (HM27_RS14430 or HM27_RS07780)

5. Hydrolysis of L-alanyl-L-histidine, EC 3.4.11.23
   L-alanyl-L-histidine + Water <-> L-alanine + L-histidine  (cytosol)
   Genes: (HM27_RS19920 or WP_001018194.1) or HM27_RS14155 or HM27_RS23645 or HM27_RS23325 or HM27_RS08640 or HM27_RS07780 or (HM27_RS10680 or WP_000133524.1) or (HM27_RS07780 or HM27_RS14430)

6. Hydrolysis of L-alanyl-L-leucine, EC 3.4.11.23
   L-alanyl-L-leucine + Water <-> L-alanine + L-leucine  (cytosol)
   Genes: (WP_001018194.1 or HM27_RS19920) or HM27_RS14155 or HM27_RS23645 or HM27_RS23325 or HM27_RS08640 or HM27_RS07780 or (HM27_RS10680 or WP_000133524.1) or (HM27_RS07780 or HM27_RS14430)

7. Hydrolysis of L-alanyl-L-threonine, EC 3.4.11.23
   L-alanyl-L-threonine + Water <-> L-alanine + L-threonine  (cytosol)
   Genes: (HM27_RS19920 or WP_001018194.1) or HM27_RS14155 or HM27_RS23645 or HM27_RS23325 or HM27_RS08640 or HM27_RS07780 or (WP_000133524.1 or HM27_RS10680) or (HM27_RS14430 or HM27_RS07780)

8. Hydrolysis of L-methionyl-L-alanine, EC 3.4.11.23
   Water + L-methionyl-L-alanine <-> L-alanine + L-methionine  (cytosol)
   Genes: (WP_001018194.1 or HM27_RS19920) or HM27_RS14155 or HM27_RS23645 or HM27_RS23325 or HM27_RS08640 or HM27_RS07780 or (HM27_RS10680 or WP_000133524.1) or (HM27_RS14430 or HM27_RS07780)

9. Hydrolysis of Glycyl-L-methionine, EC 3.4.11.23
   Glycyl-L-methionine + Water <-> Glycine + L-methionine  (cytosol)
   Genes: (HM27_RS19920 or WP_001018194.1) or HM27_RS14155 or HM27_RS23645 or HM27_RS23325 or HM27_RS08640 or HM27_RS07780 or (WP_000133524.1 or HM27_RS10680) or (HM27_RS14430 or HM27_RS07780)

10. Hydrolysis of Glycyl-L-asparagine, EC 3.4.11.23
   Glycyl-L-asparagine + Water <-> L-asparagine + Glycine  (cytosol)
   Genes: (WP_001018194.1 or HM27_RS19920) or HM27_RS14155 or HM27_RS23645 or HM27_RS23325 or HM27_RS08640 or HM27_RS07780 or (WP_000133524.1 or HM27_RS10680) or (HM27_RS07780 or HM27_RS14430)

11. Hydrolysis of Glycyl-L-aspartate, EC 3.4.11.23
   Glycyl-L-aspartate + Water <-> L-aspartate + Glycine  (cytosol)
   Genes: (WP_001018194.1 or HM27_RS19920) or HM27_RS14155 or HM27_RS23645 or HM27_RS23325 or HM27_RS08640 or HM27_RS07780 or (WP_000133524.1 or HM27_RS10680) or (HM27_RS14430 or HM27_RS07780)

12. Hydrolysis of Glycyl-L-glutamine, EC 3.4.11.23
   Glycyl-L-glutamine + Water <-> L-glutamine + Glycine  (cytosol)
   Genes: (WP_001018194.1 or HM27_RS19920) or HM27_RS14155 or HM27_RS23645 or HM27_RS23325 or HM27_RS08640 or HM27_RS07780 or (HM27_RS10680 or WP_000133524.1) or (HM27_RS14430 or HM27_RS07780)

13. Hydrolysis of Glycyl-L-glutamate, EC 3.4.11.23
   Glycyl-L-glutamate + Water <-> L-glutamate + Glycine  (cytosol)
   Genes: (WP_001018194.1 or HM27_RS19920) or HM27_RS14155 or HM27_RS23645 or HM27_RS23325 or HM27_RS08640 or HM27_RS07780 or (WP_000133524.1 or HM27_RS10680) or (HM27_RS14430 or HM27_RS07780)

14. Hydrolysis of Glycylleucine, EC 3.4.11.2
   Glycylleucine + Water <-> Glycine + L-leucine  (cytosol)
   Genes: (WP_001018194.1 or HM27_RS19920) or HM27_RS14155 or HM27_RS23645 or HM27_RS23325 or HM27_RS08640 or HM27_RS07780 or (HM27_RS10680 or WP_000133524.1) or (HM27_RS14430 or HM27_RS07780)

15. Hydrolysis of Glycylphenylalanine, EC 3.4.11.2
   Glycylphenylalanine + Water <-> Glycine + L-phenylalanine  (cytosol)
   Genes: (HM27_RS19920 or WP_001018194.1) or HM27_RS14155 or HM27_RS23645 or HM27_RS23325 or HM27_RS08640 or HM27_RS07780 or (HM27_RS10680 or WP_000133524.1) or (HM27_RS07780 or HM27_RS14430)

16. Hydrolysis of Prolylglycine, EC 3.4.13.18
   Glycylproline + Water <-> Glycine + L-proline  (cytosol)
   Genes: (WP_001018194.1 or HM27_RS19920) or HM27_RS14155 or HM27_RS23645 or HM27_RS23325 or HM27_RS08640 or HM27_RS07780 or (HM27_RS10680 or WP_000133524.1) or (HM27_RS14430 or HM27_RS07780)

17. Hydrolysis of Glycyl-L-tyrosine, EC 3.4.11.23
   Glycyl-L-tyrosine + Water <-> Glycine + L-tyrosine  (cytosol)
   Genes: (HM27_RS19920 or WP_001018194.1) or HM27_RS14155 or HM27_RS23645 or HM27_RS23325 or HM27_RS08640 or HM27_RS07780 or (HM27_RS10680 or WP_000133524.1) or (HM27_RS07780 or HM27_RS14430)

18. Gly-Cys aminopeptidase
   Gly-Cys + Water -> L-cysteine + Glycine  (cytosol)
   Genes: (HM27_RS19920 or WP_001018194.1) or HM27_RS14155 or HM27_RS23645 or HM27_RS23325 or HM27_RS08640 or HM27_RS07780 or (HM27_RS10680 or WP_000133524.1) or (HM27_RS07780 or HM27_RS14430)